Glycine, serine and threonine metabolism - Enterobacter sp. ODB01
KEGG pathway end00260
Organism: Enterobacter sp. ODB01 (Prokaryotes > Bacteria > Enterobacteria > Enterobacter)
Genes are placed on KEGG's reference pathway by orthology. The organism may not use every step.
Class: Metabolism > Amino acid metabolism

## Betaine biosynthesis, choline => betaine (module M00555, complete in this genome)
1) Choline => Betaine aldehyde. Choline + Acceptor <=> Betaine aldehyde + Reduced acceptor (R01025, EC 1.1.99.1). Catalysed by choline dehydrogenase: A4308_09695.
2) Betaine aldehyde => Betaine. Betaine aldehyde + NAD+ + H2O <=> Betaine + NADH + 2 H+ (R02565, EC 1.2.1.8). Catalysed by betaine-aldehyde dehydrogenase: A4308_09700. Alternatively: Betaine aldehyde + NADP+ + H2O <=> Betaine + NADPH + 2 H+ (R02566, EC 1.2.1.8). Catalysed by betaine-aldehyde dehydrogenase: A4308_09700.

## Cysteine biosynthesis, homocysteine + serine => cysteine (module M00338, complete in this genome)
1) L-Serine + L-Homocysteine => L-Cystathionine. L-Serine + L-Homocysteine <=> L-Cystathionine + H2O (R01290, EC 4.2.1.22). Catalysed by cystathionine beta-synthase: A4308_14125.
2) L-Cystathionine <=> L-Cysteine. L-Cystathionine + H2O <=> L-Cysteine + Ammonia + 2-Oxobutanoate (R01001, EC 4.4.1.1). Catalysed by cystathionine gamma-lyase: A4308_14120.

## Threonine biosynthesis, aspartate => homoserine => threonine (module M00018, partly present)
1) L-Aspartate => 4-Phospho-L-aspartate. ATP + L-Aspartate <=> ADP + 4-Phospho-L-aspartate (R00480, EC 2.7.2.4). Catalysed by aspartate kinase: A4308_01570; bifunctional aspartokinase / homoserine dehydrogenase 2: metL (A4308_06560).
2) 4-Phospho-L-aspartate => L-Aspartate 4-semialdehyde. L-Aspartate 4-semialdehyde + Orthophosphate + NADP+ <=> 4-Phospho-L-aspartate + NADPH + H+ (R02291, EC 1.2.1.11). Catalysed by aspartate-semialdehyde dehydrogenase: A4308_05560, A4308_14780.
3) L-Aspartate 4-semialdehyde <=> L-Homoserine. L-Homoserine + NAD+ <=> L-Aspartate 4-semialdehyde + NADH + H+ (R01773, EC 1.1.1.3). Catalysed by bifunctional aspartokinase / homoserine dehydrogenase 2: metL. Alternatively: L-Homoserine + NADP+ <=> L-Aspartate 4-semialdehyde + NADPH + H+ (R01775, EC 1.1.1.3). Catalysed by bifunctional aspartokinase / homoserine dehydrogenase 2: metL.
4) L-Homoserine => O-Phospho-L-homoserine. Reaction R01771. No gene is listed for this step.
5) O-Phospho-L-homoserine => L-Threonine. Reaction R01466. No gene is listed for this step.

## Serine biosynthesis, glycerate-3P => serine (module M00020, partly present)
1) 3-Phospho-D-glycerate <=> 3-Phosphonooxypyruvate. 3-Phospho-D-glycerate + NAD+ <=> 3-Phosphonooxypyruvate + NADH + H+ (R01513, EC 1.1.1.95). Catalysed by D-3-phosphoglycerate dehydrogenase / 2-oxoglutarate reductase: A4308_03035.
2) 3-Phosphonooxypyruvate <=> O-Phospho-L-serine. O-Phospho-L-serine + 2-Oxoglutarate <=> 3-Phosphonooxypyruvate + L-Glutamate (R04173, EC 2.6.1.52). Catalysed by phosphoserine aminotransferase: A4308_11490.
3) O-Phospho-L-serine => L-Serine. Reaction R00582. No gene is listed for this step.

## Glycine cleavage system (module M00621, partly present)
1) Glycine + Lipoylprotein <=> [Protein]-S8-aminomethyldihydrolipoyllysine + CO2 (R03425, EC 1.4.4.2). Catalysed by glycine cleavage system P protein (glycine dehydrogenase): A4308_02985.
2) [Protein]-S8-aminomethyldihydrolipoyllysine + Tetrahydrofolate <=> Dihydrolipoylprotein + 5,10-Methylenetetrahydrofolate + Ammonia (R04125, EC 2.1.2.10). Catalysed by glycine cleavage system T protein (aminomethyltransferase): gcvT (A4308_02995).
3) Dihydrolipoylprotein => Lipoylprotein. Reaction R03815. No gene is listed for this step.
4) From the substrate of step 2: Glycine + Tetrahydrofolate => Ammonia + 5,10-Methylenetetrahydrofolate. Glycine + Tetrahydrofolate + NAD+ <=> 5,10-Methylenetetrahydrofolate + Ammonia + CO2 + NADH + H+ (R01221, EC 1.4.1.27). Catalysed by glycine cleavage system P protein (glycine dehydrogenase): A4308_02985; glycine cleavage system T protein (aminomethyltransferase): gcvT; glycine cleavage system H protein: A4308_02990.

## Further reactions
* L-Aspartate 4-semialdehyde => L-2,4-Diaminobutanoate. L-Glutamate + L-Aspartate 4-semialdehyde <=> 2-Oxoglutarate + L-2,4-Diaminobutanoate (R06977, EC 2.6.1.76). Catalysed by diaminobutyrate-2-oxoglutarate transaminase: A4308_19535.
* Glycine <=> L-Serine. 5,10-Methylenetetrahydrofolate + Glycine + H2O <=> Tetrahydrofolate + L-Serine (R00945, EC 2.1.2.1). Catalysed by glycine hydroxymethyltransferase: A4308_21290.
* L-Serine => Pyruvate. L-Serine <=> Pyruvate + Ammonia (R00220, EC 4.3.1.17, 4.3.1.19). Catalysed by L-serine dehydratase: A4308_02615, A4308_17755; threonine dehydratase: A4308_04055, A4308_06400.
* L-2,4-Diaminobutanoate => 1,3-Diaminopropane. L-2,4-Diaminobutanoate <=> 1,3-Diaminopropane + CO2 (R07650, EC 4.1.1.86). Catalysed by L-2,4-diaminobutyrate decarboxylase: A4308_19540.
* L-Threonine <=> Glycine. L-Threonine <=> Glycine + Acetaldehyde (R00751, EC 4.1.2.48). Catalysed by threonine aldolase: A4308_11315.
* Glycine <=> L-2-Amino-3-oxobutanoic acid. Acetyl-CoA + Glycine <=> CoA + L-2-Amino-3-oxobutanoic acid (R00371, EC 2.3.1.29). Catalysed by glycine C-acetyltransferase: A4308_07770.
* Aminoacetone => Methylglyoxal. Aminoacetone + H2O + Oxygen <=> Methylglyoxal + Ammonia + Hydrogen peroxide (R02529, EC 1.4.3.21). Catalysed by primary-amine oxidase: tynA (A4308_14930).
* Glycine <=> L-Allothreonine. L-Allothreonine <=> Glycine + Acetaldehyde (R06171, EC 4.1.2.48). Catalysed by threonine aldolase: A4308_11315.
* L-Allothreonine => L-2-Amino-3-oxobutanoic acid. L-Allothreonine + NADP+ <=> L-2-Amino-3-oxobutanoic acid + NADPH + H+ (R10851, EC 1.1.1.381). Catalysed by 3-hydroxy acid dehydrogenase / malonic semialdehyde reductase: A4308_14855.
* L-Threonine => 2-Oxobutanoate. L-Threonine <=> 2-Oxobutanoate + Ammonia (R00996, EC 4.3.1.19). Catalysed by threonine dehydratase: A4308_04055, A4308_06400.
* L-Threonine => L-2-Amino-3-oxobutanoic acid. L-Threonine + NAD+ <=> L-2-Amino-3-oxobutanoic acid + NADH + H+ (R01465, EC 1.1.1.103). Catalysed by threonine 3-dehydrogenase: tdh (A4308_07775).
* L-Serine <=> D-Serine (R00589, EC 5.1.1.10). Catalysed by amino-acid racemase: A4308_02800.
* D-Serine <=> Pyruvate. D-Serine <=> Pyruvate + Ammonia (R00221, EC 4.3.1.18). Catalysed by D-serine dehydratase: A4308_07360.
* L-Serine => L-Cysteine. L-Serine + Hydrogen sulfide <=> L-Cysteine + H2O (R00891, EC 4.2.1.22). Catalysed by cystathionine beta-synthase: A4308_14125.
* L-Serine => Phosphatidylserine. CDP-diacylglycerol + L-Serine <=> CMP + Phosphatidylserine (R01800, EC 2.7.8.8). Catalysed by CDP-diacylglycerol---serine O-phosphatidyltransferase: pssA (A4308_21460).
* L-Serine => L-Tryptophan. L-Serine + Indoleglycerol phosphate <=> L-Tryptophan + D-Glyceraldehyde 3-phosphate + H2O (R02722, EC 4.2.1.20). Catalysed by tryptophan synthase alpha chain: A4308_16815; tryptophan synthase beta chain: A4308_16810.
* D-Glycerate <=> Hydroxypyruvate. D-Glycerate + NAD+ <=> Hydroxypyruvate + NADH + H+ (R01388, EC 1.1.1.81). Catalysed by glyoxylate/hydroxypyruvate/2-ketogluconate reductase: A4308_08020; glyoxylate/hydroxypyruvate reductase: ghrA (A4308_12950).
* D-Glycerate <=> Hydroxypyruvate. D-Glycerate + NADP+ <=> Hydroxypyruvate + NADPH + H+ (R01392, EC 1.1.1.79, 1.1.1.81). Catalysed by glyoxylate/hydroxypyruvate/2-ketogluconate reductase: A4308_08020; glyoxylate/hydroxypyruvate reductase: ghrA.
* D-Glycerate => 2-Phospho-D-glycerate. D-Glycerate + ATP <=> 2-Phospho-D-glycerate + ADP (R08572, EC 2.7.1.165). Catalysed by glycerate 2-kinase: A4308_02560.
* 2-Phospho-D-glycerate <=> 3-Phospho-D-glycerate (R01518, EC 5.4.2.11, 5.4.2.12). Catalysed by 2,3-bisphosphoglycerate-dependent phosphoglycerate mutase: gpmA (A4308_10500); 2,3-bisphosphoglycerate-independent phosphoglycerate mutase: A4308_07800.

## Modules complete in this genome
* Cysteine biosynthesis, homocysteine + serine => cysteine (M00338)
* Betaine biosynthesis, choline => betaine (M00555)
